A KEGG organism pathway
Organism: Listeria monocytogenes SLCC7179 (serotype 3a) (Prokaryotes > Bacteria > Bacilli > Listeria) (part 6 of 6)
Genes are placed on KEGG's reference pathway by orthology. The organism may not use every step.

Further reactions
D-Tagatose 1,6-bisphosphate <=> D-Glyceraldehyde 3-phosphate. D-Tagatose 1,6-bisphosphate <=> Glycerone phosphate + D-Glyceraldehyde 3-phosphate (R01069, EC 4.1.2.40). Catalysed by tagatose 1,6-diphosphate aldolase: lacD (LMOSLCC7179_0514).
D-Tagatose 6-phosphate <=> D-Tagatose 1,6-bisphosphate. CTP + D-Tagatose 6-phosphate <=> CDP + D-Tagatose 1,6-bisphosphate (R03237, EC 2.7.1.11). Catalysed by 6-phosphofructokinase 1: pfk.
D-Tagatose 6-phosphate <=> D-Tagatose 1,6-bisphosphate. UTP + D-Tagatose 6-phosphate <=> UDP + D-Tagatose 1,6-bisphosphate (R03238, EC 2.7.1.11). Catalysed by 6-phosphofructokinase 1: pfk.
D-Tagatose 6-phosphate <=> D-Tagatose 1,6-bisphosphate. ITP + D-Tagatose 6-phosphate <=> IDP + D-Tagatose 1,6-bisphosphate (R03239, EC 2.7.1.11). Catalysed by 6-phosphofructokinase 1: pfk.
myo-Inositol 4-phosphate <=> myo-Inositol. myo-Inositol 4-phosphate + H2O <=> myo-Inositol + Orthophosphate (R01186, EC 3.1.3.25). Catalysed by myo-inositol-1(or 4)-monophosphatase: LMOSLCC7179_1047.
Glycerone <=> Glycerone phosphate. Phosphoenolpyruvate + Glycerone <=> Pyruvate + Glycerone phosphate (R01012, EC 2.7.1.121). Catalysed by phosphoenolpyruvate---glycerone phosphotransferase subunit DhaK: LMOSLCC7179_0334, LMOSLCC7179_2667; phosphoenolpyruvate---glycerone phosphotransferase subunit DhaL: LMOSLCC7179_0333, LMOSLCC7179_2668; phosphoenolpyruvate---glycerone phosphotransferase subunit DhaM: LMOSLCC7179_0337, LMOSLCC7179_2669.
Glycerone <=> Glycerol. Glycerol + NAD+ <=> Glycerone + NADH + H+ (R01034, EC 1.1.1.6). Catalysed by glycerol dehydrogenase: LMOSLCC7179_0330.
Agmatine <=> N-Carbamoylputrescine. Agmatine + H2O <=> N-Carbamoylputrescine + Ammonia (R01416, EC 3.5.3.12). Catalysed by agmatine deiminase: LMOSLCC7179_0044, LMOSLCC7179_0046.
Putrescine <=> N-Acetylputrescine. Acetyl-CoA + Putrescine <=> CoA + N-Acetylputrescine (R01154, EC 2.3.1.57). Catalysed by diamine N-acetyltransferase: speG (LMOSLCC7179_0009), LMOSLCC7179_2315.
3,4-Dihydroxymandelaldehyde <=> 3,4-Dihydroxyphenylethyleneglycol. 3,4-Dihydroxyphenylethyleneglycol + NAD+ <=> 3,4-Dihydroxymandelaldehyde + NADH + H+ (R04880, EC 1.1.1.1). Catalysed by acetaldehyde dehydrogenase / alcohol dehydrogenase: adhE.
Creatinine <=> Creatine. Creatinine + H2O <=> Creatine (R01884, EC 3.5.2.10). Catalysed by creatinine amidohydrolase: LMOSLCC7179_1940, LMOSLCC7179_2617.
3'-Phosphoadenylyl sulfate <=> Adenylyl sulfate. 3'-Phosphoadenylyl sulfate + H2O <=> Adenylyl sulfate + Orthophosphate (R00508, EC 3.1.3.7). Catalysed by bifunctional oligoribonuclease and PAP phosphatase NrnA: LMOSLCC7179_1549.
Galactitol <=> Galactitol 1-phosphate. Galactitol + Protein N(pi)-phospho-L-histidine <=> Galactitol 1-phosphate + Protein histidine (R05570, EC 2.7.1.200). Catalysed by galactitol PTS system EIIA component: LMOSLCC7179_0476, LMOSLCC7179_2071, LMOSLCC7179_2637; galactitol PTS system EIIB component: LMOSLCC7179_0480, LMOSLCC7179_2070, LMOSLCC7179_2636; galactitol PTS system EIIC component: LMOSLCC7179_0481, LMOSLCC7179_2069, LMOSLCC7179_2635.
sn-Glycerol 3-phosphate <=> Glycerone phosphate. sn-Glycerol 3-phosphate + NAD+ <=> Glycerone phosphate + NADH + H+ (R00842, EC 1.1.1.94). Catalysed by glycerol-3-phosphate dehydrogenase (NAD(P)+): gpsA (LMOSLCC7179_1909).
sn-Glycerol 3-phosphate <=> Glycerone phosphate. sn-Glycerol 3-phosphate + NADP+ <=> Glycerone phosphate + NADPH + H+ (R00844, EC 1.1.1.94). Catalysed by glycerol-3-phosphate dehydrogenase (NAD(P)+): gpsA.
sn-Glycerol 3-phosphate <=> Glycerol. ATP + Glycerol <=> ADP + sn-Glycerol 3-phosphate (R00847, EC 2.7.1.30). Catalysed by glycerol kinase: glpK-1 (LMOSLCC7179_1015), glpK (LMOSLCC7179_1511).
sn-Glycerol 3-phosphate <=> Glycerone phosphate. sn-Glycerol 3-phosphate + FAD <=> Glycerone phosphate + FADH2 (R00848, EC 1.1.5.3). Catalysed by glycerol-3-phosphate dehydrogenase: glpD (LMOSLCC7179_1263).
sn-Glycerol 3-phosphate <=> 1-Acyl-sn-glycerol 3-phosphate. Acyl phosphate + sn-Glycerol 3-phosphate <=> 1-Acyl-sn-glycerol 3-phosphate + Orthophosphate (R12241, EC 2.3.1.275). Catalysed by acyl phosphate:glycerol-3-phosphate acyltransferase: LMOSLCC7179_1254.
1,2-Diacyl-sn-glycerol <=> Phosphatidate. ATP + 1,2-Diacyl-sn-glycerol <=> ADP + Phosphatidate (R02240, EC 2.7.1.107). Catalysed by diacylglycerol kinase (ATP): LMOSLCC7179_1725.
Diglucosyldiacylglycerol <=> Glycerophosphoglycoglycerolipid. Phosphatidylglycerol + Diglucosyldiacylglycerol <=> 1,2-Diacyl-sn-glycerol + Glycerophosphoglycoglycerolipid (R05081, EC 2.7.8.20). Catalysed by lipoteichoic acid synthase: LMOSLCC7179_0906.
1,2-Diacyl-sn-glycerol <=> 1,2-Diacyl-3-alpha-D-glucosyl-sn-glycerol. UDP-glucose + 1,2-Diacyl-sn-glycerol <=> UDP + 1,2-Diacyl-3-alpha-D-glucosyl-sn-glycerol (R10850, EC 2.4.1.337). Catalysed by 1,2-diacylglycerol 3-alpha-glucosyltransferase: LMOSLCC7179_2467.
alpha-Kojibiosyldiacylglycerol <=> Glycerophosphoglycoglycerolipid. Phosphatidylglycerol + alpha-Kojibiosyldiacylglycerol <=> 1,2-Diacyl-sn-glycerol + Glycerophosphoglycoglycerolipid (R10849, EC 2.7.8.20). Catalysed by lipoteichoic acid synthase: LMOSLCC7179_0906.
N-Acetyl-D-glucosamine 6-phosphate <=> D-Glucosamine 6-phosphate. N-Acetyl-D-glucosamine 6-phosphate + H2O <=> D-Glucosamine 6-phosphate + Acetate (R02059, EC 3.5.1.25). Catalysed by N-acetylglucosamine-6-phosphate deacetylase: nagA-1 (LMOSLCC7179_0936), nagA-2 (LMOSLCC7179_2084).
N-Acetyl-D-glucosamine 6-phosphate <=> N-Acetyl-D-mannosamine 6-phosphate (R02087, EC 5.1.3.9). Catalysed by N-acylglucosamine-6-phosphate 2-epimerase: LMOSLCC7179_2772.
Taurocholate <=> Cholic acid. Taurocholate + H2O <=> Cholic acid + Taurine (R02797, EC 3.5.1.24). Catalysed by choloylglycine hydrolase: bsh (LMOSLCC7179_2038).
Glycocholate <=> Cholic acid. Glycocholate + H2O <=> Cholic acid + Glycine (R05835, EC 3.5.1.24). Catalysed by choloylglycine hydrolase: bsh.
Ethanolamine <=> Acetaldehyde. Ethanolamine <=> Acetaldehyde + Ammonia (R00749, EC 4.3.1.7). Catalysed by ethanolamine ammonia-lyase large subunit: eutB (LMOSLCC7179_1143); ethanolamine ammonia-lyase small subunit: eutC (LMOSLCC7179_1144); ethanolamine utilization protein EutA: eutA (LMOSLCC7179_1142).
CDP-diacylglycerol <=> Phosphatidylglycerophosphate. CDP-diacylglycerol + sn-Glycerol 3-phosphate <=> CMP + Phosphatidylglycerophosphate (R01801, EC 2.7.8.5). Catalysed by CDP-diacylglycerol---glycerol-3-phosphate 3-phosphatidyltransferase: pgsA (LMOSLCC7179_1368).
Cardiolipin <=> Phosphatidylglycerol. 2 Phosphatidylglycerol <=> Cardiolipin + Glycerol (R07390, EC 2.7.8.-). Catalysed by cardiolipin synthase A/B: cls-1 (LMOSLCC7179_0008), cls-2 (LMOSLCC7179_2414).
D-Glucose 6-phosphate <=> D-Glucose. ATP + D-Glucose <=> ADP + D-Glucose 6-phosphate (R00299, EC 2.7.1.2). Catalysed by glucokinase: glcK.
D-Glucose 6-phosphate <=> D-Fructose 6-phosphate (R00771, EC 5.3.1.9). Catalysed by glucose-6-phosphate isomerase: pgi.
D-Ornithine <=> 5-Amino-2-oxopentanoic acid. D-Ornithine + 2-Oxo acid <=> 5-Amino-2-oxopentanoic acid + D-Amino acid (R02459, EC 2.6.1.21). Catalysed by D-alanine transaminase: dat.
Glutathione disulfide <=> Glutathione. 2 Glutathione + NADP+ <=> Glutathione disulfide + NADPH + H+ (R00115, EC 1.8.1.7). Catalysed by glutathione reductase (NADPH): gor (LMOSLCC7179_0886), gshR (LMOSLCC7179_1405).
Glutathione disulfide <=> Glutathione. Hydrogen peroxide + 2 Glutathione <=> Glutathione disulfide + 2 H2O (R00274, EC 1.11.1.9). Catalysed by glutathione peroxidase: bsaA (LMOSLCC7179_0964).
L-Fuculose 1-phosphate <=> Glycerone phosphate. L-Fuculose 1-phosphate <=> Glycerone phosphate + (S)-Lactaldehyde (R02262, EC 4.1.2.17). Catalysed by L-fuculose-phosphate aldolase: LMOSLCC7179_2067.
4-Hydroxy-2-oxoglutarate <=> Glyoxylate. 4-Hydroxy-2-oxoglutarate <=> Pyruvate + Glyoxylate (R00470, EC 4.1.3.42). Catalysed by 2-dehydro-3-deoxyphosphogluconate aldolase / (4S)-4-hydroxy-2-oxoglutarate aldolase: LMOSLCC7179_1941.
L-Asparagine <=> L-Aspartate. L-Asparagine + H2O <=> L-Aspartate + Ammonia (R00485, EC 3.5.1.1). Catalysed by L-asparaginase: ansA (LMOSLCC7179_1913).
L-Asparagine <=> L-Aspartate. ATP + L-Aspartate + L-Glutamine + H2O <=> AMP + Diphosphate + L-Asparagine + L-Glutamate (R00578, EC 6.3.5.4). Catalysed by asparagine synthase (glutamine-hydrolysing): asnB (LMOSLCC7179_1636).
ITP <=> IMP. ITP + H2O <=> IMP + Diphosphate (R00720, EC 3.6.1.66). Catalysed by XTP/dITP diphosphohydrolase: LMOSLCC7179_1206.
ITP <=> IDP. ATP + IDP <=> ADP + ITP (R00722, EC 2.7.4.6). Catalysed by nucleoside-diphosphate kinase: LMOSLCC7179_1901.
Ethanol <=> Acetaldehyde. Ethanol + NAD+ <=> Acetaldehyde + NADH + H+ (R00754, EC 1.1.1.1). Catalysed by acetaldehyde dehydrogenase / alcohol dehydrogenase: adhE.
D-Sorbitol <=> D-Fructose. D-Sorbitol + NAD+ <=> D-Fructose + NADH + H+ (R00875, EC 1.1.1.14). Catalysed by L-iditol 2-dehydrogenase: LMOSLCC7179_0479, LMOSLCC7179_2633, LMOSLCC7179_2634.
ADP-ribose <=> D-Ribose 5-phosphate. ADP-ribose + H2O <=> AMP + D-Ribose 5-phosphate (R01054, EC 3.6.1.13, 3.6.1.-). Catalysed by ADP-ribose diphosphatase: nudF (LMOSLCC7179_1937).
Butanal <=> Butanoyl-CoA. Butanal + CoA + NAD+ <=> Butanoyl-CoA + NADH + H+ (R01172, EC 1.2.1.10). Catalysed by acetaldehyde dehydrogenase (acetylating): eutE; acetaldehyde dehydrogenase / alcohol dehydrogenase: adhE.
Butanoylphosphate <=> Butanoyl-CoA. Butanoyl-CoA + Orthophosphate <=> CoA + Butanoylphosphate (R01174, EC 2.3.1.19). Catalysed by phosphate butyryltransferase: LMOSLCC7179_1339.
O-Acetyl-L-homoserine <=> L-Homocysteine. O-Acetyl-L-homoserine + Hydrogen sulfide <=> L-Homocysteine + Acetate (R01287, EC 2.5.1.49). Catalysed by O-acetylhomoserine (thiol)-lyase: cysD.
2-Oxosuccinamate <=> Oxaloacetate. 2-Oxosuccinamate + H2O <=> Oxaloacetate + Ammonia (R00348, EC 3.5.1.3). Catalysed by omega-amidase: LMOSLCC7179_0274.
Acyl-[acyl-carrier protein] <=> trans-2,3-Dehydroacyl-[acyl-carrier protein]. Acyl-[acyl-carrier protein] + NADP+ <=> trans-2,3-Dehydroacyl-[acyl-carrier protein] + NADPH + H+ (R01404, EC 1.3.1.10, 1.3.1.104). Catalysed by enoyl-[acyl-carrier protein] reductase I: fabI; enoyl-[acyl-carrier protein] reductase III: fabL.
Cob(I)alamin <=> Cobamide coenzyme. ATP + Cob(I)alamin <=> Triphosphate + Cobamide coenzyme (R01492, EC 2.5.1.154, 2.5.1.17). Catalysed by cob(I)alamin adenosyltransferase: LMOSLCC7179_1176; ethanolamine utilization cobalamin adenosyltransferase: eutT (LMOSLCC7179_1149).
Deoxycytidine <=> dCMP. dCMP + H2O <=> Deoxycytidine + Orthophosphate (R01664, EC 3.1.3.5). Catalysed by 5'-nucleotidase: LMOSLCC7179_0128, LMOSLCC7179_0297.
Butanoylphosphate <=> Butanoic acid. ATP + Butanoic acid <=> ADP + Butanoylphosphate (R01688, EC 2.7.2.7). Catalysed by butyrate kinase: buk (LMOSLCC7179_1340).
(R)-S-Lactoylglutathione <=> (R)-Lactate. (R)-S-Lactoylglutathione + H2O <=> Glutathione + (R)-Lactate (R01736, EC 3.1.2.6). Catalysed by hydroxyacylglutathione hydrolase: LMOSLCC7179_2145.
O-Acetyl-L-homoserine <=> L-Homoserine. Acetyl-CoA + L-Homoserine <=> CoA + O-Acetyl-L-homoserine (R01776, EC 2.3.1.31). Catalysed by homoserine O-acetyltransferase/O-succinyltransferase: metX.
O-Acetyl-L-homoserine <=> L-Homocysteine. O-Acetyl-L-homoserine + Thiosulfate + Thioredoxin + H+ <=> L-Homocysteine + Sulfite + Thioredoxin disulfide + Acetate (R02026). Catalysed by cystathionine gamma-synthase: metC-2; O-acetylhomoserine (thiol)-lyase: cysD.
(S)-Lactaldehyde <=> Methylglyoxal. (S)-Lactaldehyde + NADP+ <=> Methylglyoxal + NADPH + H+ (R02260, EC 1.1.1.283). Catalysed by methylglyoxal/glyoxal reductase: LMOSLCC7179_0800.
Nicotinamide-beta-riboside <=> Nicotinamide. Nicotinamide-beta-riboside + Orthophosphate <=> Nicotinamide + alpha-D-Ribose 1-phosphate (R02294, EC 2.4.2.1). Catalysed by purine-nucleoside phosphorylase: punA; purine-nucleoside phosphorylase: deoD.
Nicotinamide-beta-riboside <=> Nicotinamide D-ribonucleotide. Nicotinamide D-ribonucleotide + H2O <=> Nicotinamide-beta-riboside + Orthophosphate (R02323, EC 3.1.3.5). Catalysed by 5'-nucleotidase: LMOSLCC7179_0128, LMOSLCC7179_0297.
Nicotinamide D-ribonucleotide <=> NAD+. ATP + Nicotinamide D-ribonucleotide <=> Diphosphate + NAD+ (R00137, EC 2.7.7.18). Catalysed by nicotinate-nucleotide adenylyltransferase: nadD.
Propane-1,2-diol <=> Propanal. Propane-1,2-diol <=> Propanal + H2O (R02376, EC 4.2.1.28). Catalysed by propanediol dehydratase large subunit: pduC (LMOSLCC7179_1120); propanediol dehydratase medium subunit: pduD (LMOSLCC7179_1121); propanediol dehydratase small subunit: pduE (LMOSLCC7179_1122).
Propane-1-ol <=> Propanal. Propane-1-ol + NAD+ <=> Propanal + NADH + H+ (R02377, EC 1.1.1.202). Catalysed by 1-propanol dehydrogenase: pduQ (LMOSLCC7179_1133).
L-Rhamnose <=> L-Rhamnulose (R02437, EC 5.3.1.14). Catalysed by L-rhamnose isomerase: rhaA (LMOSLCC7179_2817).
L-Rhamnulose <=> L-Rhamnulose 1-phosphate. ATP + L-Rhamnulose <=> ADP + L-Rhamnulose 1-phosphate (R03014, EC 2.7.1.5). Catalysed by rhamnulokinase: rhaB.
L-Rhamnulose 1-phosphate <=> Glycerone phosphate. L-Rhamnulose 1-phosphate <=> Glycerone phosphate + (S)-Lactaldehyde (R02263, EC 4.1.2.19). Catalysed by rhamnulose-1-phosphate aldolase: rhaD.
Deoxycytidine <=> Deoxyuridine. Deoxycytidine + H2O <=> Deoxyuridine + Ammonia (R02485, EC 3.5.4.5). Catalysed by cytidine deaminase: cdd.
Deoxyuridine <=> dUMP. ATP + Deoxyuridine <=> ADP + dUMP (R02099, EC 2.7.1.21). Catalysed by thymidine kinase: tdk.
Deoxyuridine <=> dUMP. dUMP + H2O <=> Deoxyuridine + Orthophosphate (R02102, EC 3.1.3.5). Catalysed by 5'-nucleotidase: LMOSLCC7179_0128, LMOSLCC7179_0297.
Deoxyuridine <=> Uracil. Deoxyuridine + Orthophosphate <=> Uracil + 2-Deoxy-D-ribose 1-phosphate (R02484, EC 2.4.2.2, 2.4.2.1). Catalysed by pyrimidine-nucleoside phosphorylase: pyn; purine-nucleoside phosphorylase: punA; purine-nucleoside phosphorylase: deoD.
(R)-S-Lactoylglutathione <=> Methylglyoxal. (R)-S-Lactoylglutathione <=> Glutathione + Methylglyoxal (R02530, EC 4.4.1.5). Catalysed by lactoylglutathione lyase: LMOSLCC7179_0394, LMOSLCC7179_1841, LMOSLCC7179_2146.
Mannitol <=> D-Mannitol 1-phosphate. Protein N(pi)-phospho-L-histidine + Mannitol <=> Protein histidine + D-Mannitol 1-phosphate (R02704, EC 2.7.1.197). Catalysed by mannitol PTS system EIIA component: LMOSLCC7179_2768; mannitol PTS system EIICBA or EIICB component: mtlA (LMOSLCC7179_2770).
beta-D-Fructose 6-phosphate <=> alpha-D-Glucose 6-phosphate. alpha-D-Glucose 6-phosphate <=> beta-D-Fructose 6-phosphate (R02740, EC 5.3.1.9). Catalysed by glucose-6-phosphate isomerase: pgi.
2-Deoxy-D-ribose 1-phosphate <=> 2-Deoxy-D-ribose 5-phosphate (R02749, EC 5.4.2.7). Catalysed by phosphopentomutase: deoB.
2-Deoxy-D-ribose 5-phosphate <=> D-Glyceraldehyde 3-phosphate. 2-Deoxy-D-ribose 5-phosphate <=> D-Glyceraldehyde 3-phosphate + Acetaldehyde (R01066, EC 4.1.2.4). Catalysed by deoxyribose-phosphate aldolase: deoC (LMOSLCC7179_1967).
3-Oxoacyl-[acyl-carrier protein] <=> (3R)-3-Hydroxyacyl-[acyl-carrier protein]. (3R)-3-Hydroxyacyl-[acyl-carrier protein] + NADP+ <=> 3-Oxoacyl-[acyl-carrier protein] + NADPH + H+ (R02767, EC 1.1.1.100). Catalysed by 3-oxoacyl-[acyl-carrier protein] reductase: LMOSLCC7179_1366, fabG, LMOSLCC7179_2785.
(3R)-3-Hydroxyacyl-[acyl-carrier protein] <=> trans-2,3-Dehydroacyl-[acyl-carrier protein]. (3R)-3-Hydroxyacyl-[acyl-carrier protein] <=> trans-2,3-Dehydroacyl-[acyl-carrier protein] + H2O (R10208, EC 4.2.1.59). Catalysed by 3-hydroxyacyl-[acyl-carrier-protein] dehydratase: fabZ.
UDP-N-acetylmuramoyl-L-alanine <=> UDP-N-acetylmuramoyl-L-alanyl-D-glutamate. ATP + UDP-N-acetylmuramoyl-L-alanine + D-Glutamate <=> ADP + Orthophosphate + UDP-N-acetylmuramoyl-L-alanyl-D-glutamate (R02783, EC 6.3.2.9). Catalysed by UDP-N-acetylmuramoylalanine--D-glutamate ligase: murD (LMOSLCC7179_2008).
UDP-N-acetylmuramoyl-L-alanyl-gamma-D-glutamyl-L-lysine <=> UDPMurNAc(oyl-L-Ala-D-gamma-Glu-L-Lys-D-Ala-D-Ala). ATP + UDP-N-acetylmuramoyl-L-alanyl-gamma-D-glutamyl-L-lysine + D-Alanyl-D-alanine <=> ADP + Orthophosphate + UDPMurNAc(oyl-L-Ala-D-gamma-Glu-L-Lys-D-Ala-D-Ala) (R04573, EC 6.3.2.10). Catalysed by UDP-N-acetylmuramoyl-tripeptide--D-alanyl-D-alanine ligase: murF.
UDPMurNAc(oyl-L-Ala-D-gamma-Glu-L-Lys-D-Ala-D-Ala) <=> MurAc(oyl-L-Ala-D-gamma-Glu-L-Lys-D-Ala-D-Ala)-diphospho-undecaprenol. UDPMurNAc(oyl-L-Ala-D-gamma-Glu-L-Lys-D-Ala-D-Ala) + di-trans,poly-cis-Undecaprenyl phosphate <=> UMP + MurAc(oyl-L-Ala-D-gamma-Glu-L-Lys-D-Ala-D-Ala)-diphospho-undecaprenol (R05629, EC 2.7.8.13). Catalysed by phospho-N-acetylmuramoyl-pentapeptide-transferase: mraY.
MurAc(oyl-L-Ala-D-gamma-Glu-L-Lys-D-Ala-D-Ala)-diphospho-undecaprenol <=> Undecaprenyl-diphospho-N-acetylmuramoyl-(N-acetylglucosamine)-L-alanyl-gamma-D-glutamyl-L-lysyl-D-alanyl-D-alanine. MurAc(oyl-L-Ala-D-gamma-Glu-L-Lys-D-Ala-D-Ala)-diphospho-undecaprenol + UDP-N-acetyl-alpha-D-glucosamine <=> Undecaprenyl-diphospho-N-acetylmuramoyl-(N-acetylglucosamine)-L-alanyl-gamma-D-glutamyl-L-lysyl-D-alanyl-D-alanine + UDP (R05662, EC 2.4.1.227). Catalysed by UDP-N-acetylglucosamine--N-acetylmuramyl-(pentapeptide) pyrophosphoryl-undecaprenol N-acetylglucosamine transferase: murG.
XTP <=> Xanthosine 5'-phosphate. XTP + H2O <=> Xanthosine 5'-phosphate + Diphosphate (R02720, EC 3.6.1.66). Catalysed by XTP/dITP diphosphohydrolase: LMOSLCC7179_1206.
Pantetheine <=> Pantetheine 4'-phosphate. ATP + Pantetheine <=> ADP + Pantetheine 4'-phosphate (R02971, EC 2.7.1.33). Catalysed by type I pantothenate kinase: coaA; type III pantothenate kinase: LMOSLCC7179_0215.
3-Mercaptolactate <=> Mercaptopyruvate. 3-Mercaptolactate + NAD+ <=> Mercaptopyruvate + NADH + H+ (R03104, EC 1.1.1.27). Catalysed by L-lactate dehydrogenase: ldh-1, ldh-2, LMOSLCC7179_1640.
UDP-N-acetylmuramoyl-L-alanine <=> UDP-N-acetylmuramate. ATP + UDP-N-acetylmuramate + L-Alanine <=> ADP + Orthophosphate + UDP-N-acetylmuramoyl-L-alanine (R03193, EC 6.3.2.8). Catalysed by UDP-N-acetylmuramate--alanine ligase: murC (LMOSLCC7179_1579).
O-Acetyl-L-homoserine <=> L-Cystathionine. O-Acetyl-L-homoserine + L-Cysteine <=> L-Cystathionine + Acetate (R03217, EC 2.5.1.48). Catalysed by cystathionine gamma-synthase: metC-2.
2',3'-Cyclic AMP <=> 3'-AMP. 2',3'-Cyclic AMP + H2O <=> 3'-AMP (R03537, EC 3.1.4.16). Catalysed by 2',3'-cyclic-nucleotide 2'-phosphodiesterase: LMOSLCC7179_1373.
2',3'-Cyclic UMP <=> 3'-UMP. 2',3'-Cyclic UMP + H2O <=> 3'-UMP (R03538, EC 3.1.4.16). Catalysed by 2',3'-cyclic-nucleotide 2'-phosphodiesterase: LMOSLCC7179_1373.
Carbamate <=> Carbamoyl phosphate. ATP + Carbamate <=> ADP + Carbamoyl phosphate (R01395, EC 2.7.2.2, 6.3.5.5). Catalysed by carbamate kinase: arcC; carbamoyl-phosphate synthase large subunit: carB; carbamoyl-phosphate synthase small subunit: carA.
D-Allose 6-phosphate <=> D-Allulose 6-phosphate (R09030, EC 5.3.1.6). Catalysed by ribose 5-phosphate isomerase B: rpiB-1, rpiB-2, rpiB, rpiB-3, rpiB-4.
L-Selenocysteine <=> L-Alanine + Hydrogen selenide. L-Selenocysteine + Reduced acceptor <=> Hydrogen selenide + L-Alanine + Acceptor (R03599, EC 4.4.1.16). Catalysed by cysteine desulfurase / selenocysteine lyase: sufS (LMOSLCC7179_2324).
Phylloquinone <=> Phylloquinol. Phylloquinone + NADH + H+ <=> Phylloquinol + NAD+ (R03816, EC 1.6.5.2). Catalysed by NAD(P)H dehydrogenase (quinone): LMOSLCC7179_1761; NAD(P)H dehydrogenase (quinone): LMOSLCC7179_0425.
Glutaminyl-tRNA <=> L-Glutamyl-tRNA(Gln). Glutaminyl-tRNA + L-Glutamate + Orthophosphate + ADP <=> L-Glutamyl-tRNA(Gln) + L-Glutamine + ATP + H2O (R03905, EC 6.3.5.7). Catalysed by aspartyl-tRNA(Asn)/glutamyl-tRNA(Gln) amidotransferase subunit A: gatA (LMOSLCC7179_1727); aspartyl-tRNA(Asn)/glutamyl-tRNA(Gln) amidotransferase subunit B: gatB (LMOSLCC7179_1726); aspartyl-tRNA(Asn)/glutamyl-tRNA(Gln) amidotransferase subunit C: gatC (LMOSLCC7179_1728).
L-Glutamyl-tRNA(Gln) <=> L-Glutamate. ATP + L-Glutamate + tRNA(Gln) <=> AMP + Diphosphate + L-Glutamyl-tRNA(Gln) (R03651, EC 6.1.1.24). Catalysed by nondiscriminating glutamyl-tRNA synthetase: gltX.
2',3'-Cyclic CMP <=> 3'-CMP. 2',3'-Cyclic CMP + H2O <=> 3'-CMP (R03929, EC 3.1.4.16). Catalysed by 2',3'-cyclic-nucleotide 2'-phosphodiesterase: LMOSLCC7179_1373.
O-1-Alk-1-enyl-2-acyl-sn-glycero-3-phosphoethanolamine <=> 1-Alkenyl-2-acylglycerol. O-1-Alk-1-enyl-2-acyl-sn-glycero-3-phosphoethanolamine + H2O <=> 1-Alkenyl-2-acylglycerol + Ethanolamine phosphate (R07381, EC 3.1.4.3). Catalysed by phospholipase C: plcB.
L-Selenocysteine <=> L-Selenocystathionine. O-Phosphorylhomoserine + L-Selenocysteine <=> L-Selenocystathionine + Orthophosphate (R04944, EC 2.5.1.48). Catalysed by cystathionine gamma-synthase: metC-2.
L-Selenocystathionine <=> Selenohomocysteine. L-Selenocystathionine + H2O <=> Selenohomocysteine + Ammonia + Pyruvate (R04941, EC 4.4.1.13). Catalysed by cysteine-S-conjugate beta-lyase: metC-1; cysteine-S-conjugate beta-lyase: LMOSLCC7179_2285.
Selenohomocysteine <=> L-Selenomethionine. Selenohomocysteine + 5-Methyltetrahydropteroyltri-L-glutamate <=> L-Selenomethionine + Tetrahydropteroyltri-L-glutamate (R09365, EC 2.1.1.13, 2.1.1.14). Catalysed by 5-methyltetrahydropteroyltriglutamate--homocysteine methyltransferase: metE; methionine synthase / methylenetetrahydrofolate reductase (NADH): LMOSLCC7179_1651.
L-Selenomethionine <=> Selenomethionyl-tRNA(Met). ATP + L-Selenomethionine + tRNA(Met) <=> AMP + Diphosphate + Selenomethionyl-tRNA(Met) (R04773, EC 6.1.1.10). Catalysed by methionyl-tRNA synthetase: metS (LMOSLCC7179_0171).
L-Selenocysteine <=> L-Selenocystathionine. O-Succinyl-L-homoserine + L-Selenocysteine <=> L-Selenocystathionine + Succinate (R04946, EC 2.5.1.48). Catalysed by cystathionine gamma-synthase: metC-2.
2',3'-Cyclic GMP <=> Guanosine 3'-phosphate. 2',3'-Cyclic GMP + H2O <=> Guanosine 3'-phosphate (R05135, EC 3.1.4.16). Catalysed by 2',3'-cyclic-nucleotide 2'-phosphodiesterase: LMOSLCC7179_1373.
trans-3-Chloroallyl aldehyde <=> trans-3-Chloro-2-propene-1-ol. trans-3-Chloro-2-propene-1-ol + NAD+ <=> trans-3-Chloroallyl aldehyde + NADH + H+ (R05233, EC 1.1.1.1). Catalysed by acetaldehyde dehydrogenase / alcohol dehydrogenase: adhE.
cis-3-Chloroallyl aldehyde <=> cis-3-Chloro-2-propene-1-ol. cis-3-Chloro-2-propene-1-ol + NAD+ <=> cis-3-Chloroallyl aldehyde + NADH + H+ (R05234, EC 1.1.1.1). Catalysed by acetaldehyde dehydrogenase / alcohol dehydrogenase: adhE.
4-Chlorocatechol <=> 5-Chloro-2-hydroxymuconic semialdehyde. 4-Chlorocatechol + Oxygen <=> 5-Chloro-2-hydroxymuconic semialdehyde (R05406, EC 1.13.11.2). Catalysed by catechol 2,3-dioxygenase: LMOSLCC7179_0623.
Cobalt-precorrin 3 <=> Cobalt-precorrin 4. Cobalt-precorrin 3 + S-Adenosyl-L-methionine <=> Cobalt-precorrin 4 + S-Adenosyl-L-homocysteine (R05809, EC 2.1.1.131). Catalysed by precorrin-3B C17-methyltransferase / cobalt-factor III methyltransferase: cbiH.
D-Sorbitol <=> Sorbitol 6-phosphate. Protein N(pi)-phospho-L-histidine + D-Sorbitol <=> Protein histidine + Sorbitol 6-phosphate (R05820, EC 2.7.1.198). Catalysed by glucitol/sorbitol PTS system EIIA component: LMOSLCC7179_0518; glucitol/sorbitol PTS system EIIB component: LMOSLCC7179_0519; glucitol/sorbitol PTS system EIIC component: LMOSLCC7179_0520.
(R)-Lipoate <=> Lipoyl-AMP. ATP + (R)-Lipoate <=> Diphosphate + Lipoyl-AMP (R07770, EC 6.3.1.20). Catalysed by lipoate---protein ligase: LMOSLCC7179_0741, LMOSLCC7179_0911.
Linamarin <=> Acetone cyanohydrin. Linamarin + H2O <=> Acetone cyanohydrin + beta-D-Glucose (R10040, EC 3.2.1.21). Catalysed by beta-glucosidase: bglX-1, bglX-2; beta-glucosidase: LMOSLCC7179_0359.
(S)-2-Aminobutanoate <=> 2-Oxobutanoate. (S)-2-Aminobutanoate + 2-Oxoglutarate <=> 2-Oxobutanoate + L-Glutamate (R10991, EC 2.6.1.42). Catalysed by branched-chain amino acid aminotransferase: ilvE.
(S)-2-Aminobutanoate <=> gamma-L-Glutamyl-L-2-aminobutyrate. ATP + L-Glutamate + (S)-2-Aminobutanoate <=> ADP + Orthophosphate + gamma-L-Glutamyl-L-2-aminobutyrate (R10993, EC 6.3.2.2). Catalysed by glutamate---cysteine ligase: gshAB.
(R)-Lipoate <=> Enzyme N6-(lipoyl)lysine. ATP + (R)-Lipoate + [Lipoyl-carrier protein]-L-lysine <=> Protein N6-(lipoyl)lysine + AMP + Diphosphate (R11143, EC 6.3.1.20). Catalysed by lipoate---protein ligase: LMOSLCC7179_0741, LMOSLCC7179_0911.
Isomaltose <=> D-Glucose. Isomaltose + H2O <=> alpha-D-Glucose + D-Glucose (R01718, EC 3.2.1.10). Catalysed by oligo-1,6-glucosidase: malL-1.
Acyl-[acyl-carrier protein] <=> Acyl phosphate. Acyl-[acyl-carrier protein] + Orthophosphate <=> Acyl phosphate + Acyl-carrier protein (R12240, EC 2.3.1.274). Catalysed by phosphate acyltransferase: plsX (LMOSLCC7179_1782).
(R)-Lipoate <=> Lipoylprotein. ATP + (R)-Lipoate + Glycine cleavage system H <=> Lipoylprotein + AMP + Diphosphate (R12433, EC 6.3.1.20). Catalysed by lipoate---protein ligase: LMOSLCC7179_0741, LMOSLCC7179_0911.
Dihydrolipoate <=> Dihydrolipoyl-AMP. ATP + Dihydrolipoate <=> Dihydrolipoyl-AMP + Diphosphate (R12434). Catalysed by lipoate---protein ligase: LMOSLCC7179_0741, LMOSLCC7179_0911.
Daidzin <=> Daidzein. Daidzin + H2O <=> Daidzein + beta-D-Glucose (R13051, EC 3.2.1.21). Catalysed by beta-glucosidase: bglX-1, bglX-2; beta-glucosidase: LMOSLCC7179_0359.
Acyl-[acyl-carrier protein] + Malonyl-[acyl-carrier protein] <=> 3-Oxoacyl-[acyl-carrier protein] + CO2 + Acyl-carrier protein (R02768, EC 2.3.1.179). Catalysed by 3-oxoacyl-[acyl-carrier-protein] synthase II: fabF.

Other genes on the map
atpB (LMOSLCC7179_2447): ATP synthase F0, A subunit [K02108]
atpF (LMOSLCC7179_2445): ATP synthase F0, B subunit [K02109]
LMOSLCC7179_0086: ATP synthase F0, C subunit family protein [K02110]
atpE (LMOSLCC7179_2446): ATP synthase F0, C subunit [K02110]
LMOSLCC7179_0088: ATP synthase F1, alpha subunit [K02111; EC 7.1.2.2, 7.2.2.1]
atpA (LMOSLCC7179_2443): ATP synthase F1, alpha subunit [K02111; EC 7.1.2.2, 7.2.2.1]
LMOSLCC7179_0090: ATP synthase F1, beta subunit [K02112; EC 7.1.2.2, 7.2.2.1]
atpD (LMOSLCC7179_2441): ATP synthase F1, beta subunit [K02112; EC 7.1.2.2, 7.2.2.1]
LMOSLCC7179_0087: putative ATP synthase F1, delta subunit [K02113]
atpH (LMOSLCC7179_2444): ATP synthase F1, delta subunit [K02113]
atpC (LMOSLCC7179_2440): ATP synthase F1, epsilon subunit [K02114]
LMOSLCC7179_0089: putative ATP synthase F1, gamma subunit [K02115]
atpG (LMOSLCC7179_2442): ATP synthase F1, gamma subunit [K02115]
nagB (LMOSLCC7179_0937): glucosamine-6-phosphate isomerase [K02564; EC 3.5.99.6]
LMOSLCC7179_2273: putative glucosamine-6-phosphate isomerase [K02564; EC 3.5.99.6]
LMOSLCC7179_2305: pyridine nucleotide-disulphide oxidoreductase family protein [K03885; EC 1.6.5.9]
LMOSLCC7179_2608: oxidoreductase, pyridine nucleotide-disulfide family [K03885; EC 1.6.5.9]
pbpA-2 (LMOSLCC7179_1864): penicillin-binding protein [K05366; EC 2.4.99.28, 3.4.16.4]
dacA (LMOSLCC7179_2726): D-alanyl-D-alanine carboxypeptidase [K07258; EC 3.4.16.4]
LMOSLCC7179_1828: D-alanyl-D-alanine carboxypeptidase [K07260; EC 3.4.17.14]
pbpB (LMOSLCC7179_2011): penicillin-binding protein 2B [K08724]
LMOSLCC7179_0279: aminotransferase, class I [K08969; EC 2.6.1.117]
LMOSLCC7179_2207: penicillin-binding protein [K12555; EC 2.4.99.28, 3.4.16.4]
pbpA-1 (LMOSLCC7179_1410): penicillin-binding protein 2A [K21465]

Name of this pathway: Metabolic pathways - Listeria monocytogenes SLCC7179 (serotype 3a)
KEGG pathway lmos01100

Modules complete in this genome
Valine/isoleucine biosynthesis, pyruvate => valine / 2-oxobutanoate => isoleucine (M00019)
Cysteine biosynthesis, serine => cysteine (M00021)
Shikimate pathway, phosphoenolpyruvate + erythrose-4P => chorismate (M00022)
Tryptophan biosynthesis, chorismate => tryptophan (M00023)
C10-C20 isoprenoid biosynthesis, bacteria (M00364)
Histidine biosynthesis, PRPP => histidine (M00026)
Ornithine biosynthesis, glutamate => ornithine (M00028)
De novo purine biosynthesis, PRPP + glutamine => IMP (M00048)
Adenine ribonucleotide biosynthesis, IMP => ADP,ATP (M00049)
Guanine ribonucleotide biosynthesis, IMP => GDP,GTP (M00050)
Pyrimidine ribonucleotide biosynthesis, UMP => UDP/UTP,CDP/CTP (M00052)
Deoxyribonucleotide biosynthesis, ADP/GDP/CDP/UDP => dATP/dGTP/dCTP/dUTP (M00053)
C1-unit interconversion, prokaryotes (M00140)
Citrate cycle, first carbon oxidation, oxaloacetate => 2-oxoglutarate (M00010)
Glycolysis, core module involving three-carbon compounds (M00002)
Pentose phosphate pathway (Pentose phosphate cycle) (M00004)
PRPP biosynthesis, ribose-5P => PRPP (M00005)
Pentose phosphate pathway, oxidative phase, glucose-6P => ribulose-5P (M00006)
Glycolysis (Embden-Meyerhof pathway), glucose => pyruvate (M00001)
NAD biosynthesis, aspartate => quinolinate => NAD (M00115)
Menaquinone biosynthesis, chorismate (+ polyprenyl-PP) => menaquinol (M00116)
Pantothenate biosynthesis, valine/L-aspartate => pantothenate (M00119)
Lysine biosynthesis, acetyl-DAP pathway, aspartate => lysine (M00525)
Pentose phosphate pathway, non-oxidative phase, fructose-6P => ribose-5P (M00007)
Proline biosynthesis, glutamate => proline (M00015)
Methionine biosynthesis, aspartate => homoserine => methionine (M00017)
Threonine biosynthesis, aspartate => homoserine => threonine (M00018)
Coenzyme A biosynthesis, pantothenate => CoA (M00120)
C5 isoprenoid biosynthesis, non-mevalonate pathway (M00096)
UDP-Glc biosynthesis, Glc => UDP-Glc (M00549)
Glycine cleavage system (M00621)
Cytochrome aa3-600 menaquinol oxidase (M00416)
Isoleucine biosynthesis, threonine => 2-oxobutanoate => isoleucine (M00570)
F-type ATPase, prokaryotes and chloroplasts (M00157)
Phosphate acetyltransferase-acetate kinase pathway, acetyl-CoA => acetate (M00579)
Leucine biosynthesis, 2-oxoisovalerate => 2-oxoisocaproate (M00432)
Fatty acid biosynthesis, initiation (M00082)
Fatty acid biosynthesis, elongation (M00083)
Pyruvate oxidation, pyruvate => acetyl-CoA (M00307)
Arginine biosynthesis, ornithine => arginine (M00844)
dTDP-L-Rha biosynthesis, Glc-1P => dTDP-L-Rha (M00793)
Molybdenum cofactor biosynthesis, GTP => molybdenum cofactor (M00880)
Pyrimidine deoxyribonucleotide biosynthesis, UDP => dTTP (M00938)
Heme biosynthesis, bacteria, glutamyl-tRNA => coproporphyrin III => heme (M00926)
UDP-GlcNAc biosynthesis, prokaryotes, Fru-6P => UDP-GlcNAc (M00909)
Pyridoxal phosphate biosynthesis, R5P + glyceraldehyde-3P + glutamine => pyridoxal-P (M00916)
Thiamine salvage pathway, HMP/HET => TMP (M00899)
UDP-MurNAc biosynthesis, Fru-6P => UDP-MurNAc (M00995)
